00780 - Biotin metabolism in an organism or community that the file does not name
Subsystem of p-thermo_repair (HaijiaoShi/BIM), a genome-scale metabolic model of an organism or community that the file does not name. It holds 20 reactions and 11 genes.

1. butyryl-[acyl-carrier protein]:malonyl-[acyl-carrier-protein] C-acyltransferase (decarboxylating), EC 2.3.1.41, 2.3.1.85, 2.3.1.86, 2.3.1.179, 2.3.1.-
   Butyryl-[acp] + H+ + Malonyl-[acyl-carrier -> 3-Oxohexanoyl-[acp] + Acyl-carrier + CO2  (cytosol)
   Genes: RTMO12345

2. Pimelate-Coa:ACP transferase
   Acyl-carrier + Pimeloyl-CoA <-> CoA + 4 H+ + Pimeloyl-[acyl-carrier protein]  (cytosol)
   Genes: RTMO06170

3. hexanoyl-[acyl-carrier protein]:malonyl-[acyl-carrier-protein] C-acyltransferase (decarboxylating), EC 2.3.1.41, 2.3.1.85, 2.3.1.86, 2.3.1.179, 2.3.1.-
   H+ + Hexanoyl-ACP (n-C6:0ACP) + Malonyl-[acyl-carrier -> 3-Oxooctanoyl-[acp] + Acyl-carrier + CO2  (cytosol)
   Genes: RTMO12345

4. Octanoyl-[acyl-carrier protein]:malonyl-[acyl-carrier-protein] C-acyltransferase (decarboxylating), EC 2.3.1.41, 2.3.1.85, 2.3.1.86, 2.3.1.179, 2.3.1.-
   H+ + Malonyl-[acyl-carrier + Octanoyl-[acp] -> 3-Oxodecanoyl-[acp] + Acyl-carrier + CO2  (cytosol)
   Genes: RTMO12345

5. Decanoyl-[acyl-carrier protein]:malonyl-[acyl-carrier-protein] C-acyltransferase (decarboxylating), EC 2.3.1.41, 2.3.1.85, 2.3.1.86, 2.3.1.179, 2.3.1.-
   Decanoyl-[acp] + H+ + Malonyl-[acyl-carrier -> 3-Oxododecanoyl-[acp] + Acyl-carrier + CO2  (cytosol)
   Genes: RTMO12345

6. dodecanoyl-[acyl-carrier-protein]:malonyl-[acyl-carrier-protein] C-acyltransferase (decarboxylating), EC 2.3.1.41, 2.3.1.85, 2.3.1.86, 2.3.1.179, 2.3.1.-
   Dodecanoyl-[acyl-carrier + H+ + Malonyl-[acyl-carrier -> 5-Hydroxy-2,4-dioxopentanoate + Acyl-carrier + CO2  (cytosol)
   Genes: RTMO12345

7. Tetradecanoyl-[acyl-carrier protein]:malonyl-[acyl-carrier-protein] C-acyltransferase (decarboxylating), EC 2.3.1.41, 2.3.1.85, 2.3.1.86, 2.3.1.179, 2.3.1.-
   H+ + Malonyl-[acyl-carrier + Tetradecanoyl-[acp] -> 3-Oxohexadecanoyl-[acp] + Acyl-carrier + CO2  (cytosol)
   Genes: RTMO12345

8. 3-oxoacyl-[acyl-carrier-protein] reductase (n-C4:0), EC 1.1.1.100
   Acetoacetyl-[acp] + H+ + NADPH -> (3R)-3-Hydroxybutanoyl-[acyl-carrier + NADP+  (cytosol)
   Genes: RTMO06146

9. Enoyl-[acyl-carrier-protein] reductase (NADPH) (n-C16:0), EC 1.3.1.10
   H+ + NADPH + trans-Hexadec-2-enoyl-[acp] -> NADP+ + Hexadecanoyl-[acp]  (cytosol)
   Genes: RTMO12345

10. beta-ketoacyl-[acyl-carrier-protein] synthase I, EC 2.3.1.41, 2.3.1.179, 2.3.1.199, 2.3.1.-
   H+ + Malonyl-[acyl-carrier + Hexadecanoyl-[acp] -> Acyl-carrier + CO2 + 3-Oxostearoyl-[acp]  (cytosol)
   Genes: RTMO12345

11. L-xylulose reductase, EC 1.1.1.100, 2.3.1.-
   H+ + NADPH + 3-Oxostearoyl-[acp] <-> 3-Hydroxyoctadecanoyl-[acp] + NADP+  (cytosol)
   Genes: RTMO12345

12. pimeloyl-[acyl-carrier protein] synthase, EC 1.14.14.46
   2 flavin + 3 Oxygen + Hexadecanoyl-[acp] -> 2 FMN + 3 Water + Nonanal + Pimeloyl-[acyl-carrier protein]  (cytosol)
   Genes: RTMO06171

13. Enoyl-[acyl-carrier-protein] reductase (NADPH) (n-C18:0), EC 1.3.1.10
   H+ + NADPH + (2E)-Octadecenoyl-[acp] -> NADP+ + Octadecanoyl-[acyl-carrier protein]  (cytosol)
   Genes: RTMO12345

14. 8-amino-7-oxononanoate synthase, EC 2.3.1.47
   L-Alanine + Pimeloyl-CoA -> 8-Amino-7-oxononanoate + CO2 + CoA + 4 H+  (cytosol)
   Genes: RTMO06169

15. Adenosylmethionine-8-amino-7-oxononanoate transaminase, EC 2.6.1.62
   8-Amino-7-oxononanoate + S-Adenosyl-L-methionine -> S-Adenosyl-4-methylthio-2-oxobutanoate + 7,8-Diaminononanoate  (cytosol)
   Genes: RTMO06167

16. Dethiobiotin synthase, EC 6.3.3.3
   ATP + CO2 + 7,8-Diaminononanoate -> ADP + Dethiobiotin + 3 H+ + Orthophosphate  (cytosol)
   Genes: RTMO06166

17. biotin synthase, EC 2.8.1.6
   [2Fe-2S] iron-sulfur cluster + S-Adenosyl-L-methionine + Dethiobiotin -> [2Fe-2S] desulfurated iron-sulfur cluster + Biotin + 5'-Deoxyadenosine + H+ + L-Methionine  (cytosol)
   Genes: RTMO06164

18. [2Fe-2S] regeneration
   [2Fe-2S] desulfurated iron-sulfur cluster + [Enzyme]-S-sulfanylcysteine -> [2Fe-2S] iron-sulfur cluster + [Enzyme]-cysteine  (cytosol)
   Genes: RTMO06165

19. biotin:CoA ligase (AMP-forming); biotin:apo-[carboxylase] ligase (AMP-forming); ATP:biotin adenylyltransferase, EC 6.2.1.11, 6.3.4.9, 6.3.4.10, 6.3.4.11, 6.3.4.15
   ATP + Biotin + H+ -> Biotinyl-5-AMP + Pyrophosphate  (cytosol)
   Genes: RTMO05975
   Note: NAME: biotin:CoA ligase (AMP-forming); biotin:apo-[carboxylase] ligase (AMP-forming); ATP:biotin adenylyltransferase

20. Biotinyl-5’-AMP:apo-[carboxylase] ligase (AMP-forming), EC 6.3.4.9, 6.3.4.10, 6.3.4.11, 6.3.4.15
   Biotinyl-5-AMP + Water <-> AMP + Biotin + 2 H+  (cytosol)
   Genes: RTMO05976
   Note: NAME: Biotinyl-5’-AMP:apo-[carboxylase] ligase (AMP-forming)

Genes: RTMO12345, RTMO05975, RTMO05976, RTMO06146, RTMO06164, RTMO06165, RTMO06166, RTMO06167, RTMO06169, RTMO06170, RTMO06171